One subsystem of bin_009 (David-Lee86/min-com-choc), a genome-scale metabolic model of an organism or community that the file does not name: 3 reactions and 8 genes.

1. RXN0-1132
   a [pyruvate dehydrogenase E2 protein] N6-dihydrolipoyl-L-lysine + NAD+ → a [pyruvate dehydrogenase E2 protein] N6-lipoyl-L-lysine + NADH + H+  (cytosol)
   Genes: (bin_009_contig15_119007_120812_-) or (bin_009_contig7_24286_25539_-)

2. RXN0-1134
   pyruvate + a [pyruvate dehydrogenase E2 protein] N6-lipoyl-L-lysine + H+ → a [pyruvate dehydrogenase E2 protein] N6-S-acetyldihydrolipoyl-L-lysine + CO2  (cytosol)
   Genes: (bin_009_contig7_28337_29146_-) or (bin_009_contig7_29161_29346_-) or (bin_009_contig7_26976_28331_-)

3. Dihydrolipoamide S-acetyltransferase
   coenzyme A + a [pyruvate dehydrogenase E2 protein] N6-S-acetyldihydrolipoyl-L-lysine → acetyl-CoA + a [pyruvate dehydrogenase E2 protein] N6-dihydrolipoyl-L-lysine  (cytosol)
   Genes: (bin_009_contig21_148447_149583_+) or (bin_009_contig7_25714_26397_-) or (bin_009_contig7_26355_26858_-)

Subsystem: pyruvate decarboxylation to acetyl CoA